Galactose metabolism in Escherichia coli KTE72
Subsystem of AGORA2 Escherichia coli KTE72, a genome-scale metabolic model of Escherichia coli KTE72, version 2.01. It holds 15 reactions and 22 genes.

reaction | equation | compartment | EC | gene rule | PMID
galactose-6-phosphate isomerase | 6-Phospho-D-galactose ⇌ D-Tagatose 6-phosphate | cytosol | 5.3.1.26 | A1UG_RS23625 or WP_000151721.1 | -
Galactitol-1-phosphate dehydrogenase | Galactitol 1-phosphate + Nicotinamide adenine dinucleotide ⇌ proton + Nicotinamide adenine dinucleotide - reduced + D-Tagatose 6-phosphate | cytosol | 1.1.1.251 | (WP_000844241.1 or A1UG_RS10420) or (A1UG_RS10420 or WP_000844241.1) | -
galactonate dehydratase | D-Galactonate → 2-Dehydro-3-deoxy-D-galactonate + Water | cytosol | 4.2.1.6 | A1UG_RS01475 or A1UG_RS01475 | -
2-dehydro-3-deoxygalactonokinase | 2-Dehydro-3-deoxy-D-galactonate + ATP → 2-Dehydro-3-deoxy-D-galactonate 6-phosphate + ADP + proton | cytosol | 2.7.1.58 | A1UG_RS00715 or A1UG_RS01465 | -
2-dehydro-3-deoxy-6-phosphogalactonate aldolase | 2-Dehydro-3-deoxy-D-galactonate 6-phosphate ⇌ Glyceraldehyde 3-phosphate + Pyruvate | cytosol | 4.1.2.21 | (A1UG_RS01470 or A1UG_RS00720) or A1UG_RS04610 | -
Tagatose-bisphosphate aldolase | D-Tagatose 1,6-biphosphate ⇌ Dihydroxyacetone phosphate + Glyceraldehyde 3-phosphate | cytosol | 4.1.2.40 | A1UG_RS04250 | -
galactitol-1-phosphate:NAD+ oxidoreductase | Galactitol 1-phosphate + Nicotinamide adenine dinucleotide ⇌ L-Tagatose 6-phosphate + Nicotinamide adenine dinucleotide - reduced | cytosol | - | A1UG_RS10420 or WP_000844241.1 | -
3-Ketolactose galactohydrolase | 3-Ketolactose + Water ⇌ 3-Keto-beta-D-galactose + beta D-glucose | cytosol | - | A1UG_RS19220 | -
b-galactosidase | Water + Lactose → D-Galactose + D-glucose | cytosol | 3.2.1.23 | A1UG_RS19220 or A1UG_RS19220 | -
Galactokinase | ATP + D-Galactose → ADP + D-galactopyranose 1-phosphate + proton | cytosol | 2.7.1.6 | A1UG_RS17545 or WP_000053414.1 | -
Galactose-1-Phosphate Uridylyltransferase | D-galactopyranose 1-phosphate + proton + UTP ⇌ Diphosphate + UDP-D-galactose(2-) | cytosol | 2.7.7.10, 2.7.7.64 | WP_000191520.1 or A1UG_RS17540 | -
UDPglucose 4-Epimerase | UDPglucose ⇌ UDP-D-galactose(2-) | cytosol | 5.1.3.2 | WP_001265443.1 or A1UG_RS17535 | -
UDPglucose-Hexose-1-Phosphate Uridylyltransferase | D-galactopyranose 1-phosphate + UDPglucose ⇌ D-Glucose 1-phosphate + UDP-D-galactose(2-) | cytosol | 2.7.7.12 | - | -
UTP-Glucose-1-Phosphate Uridylyltransferase | D-Glucose 1-phosphate + proton + UTP ⇌ Diphosphate + UDPglucose | cytosol | 2.7.7.9 | A1UG_RS14575 or A1UG_RS10630 or WP_000718995.1 | -
1,4-Lactone hydroxyacylhydrolase | 1,4-Lactone + Water ⇌ 4-Hydroxyacid + proton | cytosol | - | WP_000635528.1 | -